Faecimonas_sp017886705_corn_gapFilled_adapted (ParkinsonLab/Chicken_microbiome): Calvin-Benson-Bassham cycle
Organism: an organism or community that the file does not name
15 reactions and 4 genes.

- D-fructose-1,6-bisphosphate <=> Glycerone-phosphate + Glyceraldehyde3-phosphate in the cytosol. D-fructose-1,6-bisphosphate D-glyceraldehyde-3-phosphate-lyase (glycerone-phosphate-forming) (EC 4.1.2.13, 4.1.2.7), encoded by k141_198_44128_44964. KEGG R01068; MetaNetX MNXR99459.
- Sedoheptulose 1,7-bisphosphate <=> Glycerone-phosphate + D-Erythrose4-phosphate in the cytosol. Sedoheptulose 1,7-bisphosphate D-glyceraldehyde-3-phosphate-lyase (EC 4.1.2.13, 4.1.2.7), encoded by k141_198_44128_44964. KEGG R01829; MetaNetX MNXR99461.
- D-fructose-1-phosphate <=> Glycerone-phosphate + D-Glyceraldehyde in the cytosol. D-Fructose 1-phosphate D-glyceraldehyde-3-phosphate-lyase (EC 4.1.2.13, 4.1.2.7), encoded by k141_198_44128_44964. KEGG R02568; MetaNetX MNXR99460.
- 1,6-di-O-phosphonato-beta-D-fructofuranose <=> Glycerone-phosphate + Glyceraldehyde3-phosphate in the cytosol. beta-D-fructose-1,6-bisphosphate D-glyceraldehyde-3-phosphate-lyase (glycerone-phosphate-forming) (EC 4.1.2.13, 4.1.2.7), encoded by k141_198_44128_44964.
- D-fructose-6-phosphate + Glyceraldehyde3-phosphate <=> D-Xylulose5-phosphate + D-Erythrose4-phosphate in the cytosol. D-Fructose 6-phosphate:D-glyceraldehyde-3-phosphate glycolaldehyde transferase (EC 2.2.1.1), encoded by k141_204_8697_10646. KEGG R01067; MetaNetX MNXR106812.
- Glyceraldehyde3-phosphate + Sedoheptulose7-phosphate <=> ribose-5-phosphate + D-Xylulose5-phosphate in the cytosol. Sedoheptulose-7-phosphate:D-glyceraldehyde-3-phosphate glycolaldehyde transferase (EC 2.2.1.1), encoded by k141_204_8697_10646. MetaNetX MNXR107105.
- ribose-5-phosphate + Aminofructose 6-phosphate <=> Sedoheptulose7-phosphate + Iminoerythrose 4-phosphate in the cytosol. sedoheptulose-7-phosphate:D-glyceraldehyde-3-phosphate glycolaldehydetransferase (EC 2.2.1.1), encoded by k141_204_8697_10646. MetaNetX MNXR110376.
- Sedoheptulose7-phosphate + TPP <=> ribose-5-phosphate + 2-(1,2-Dihydroxyethyl)-TPP in the cytosol. D-Sedoheptulose-7-phosphate:thiamin diphosphate glycolaldehydetransferase (EC 2.2.1.1), encoded by k141_204_8697_10646. MetaNetX MNXR110600.
- D-Xylulose5-phosphate + TPP <=> Glyceraldehyde3-phosphate + 2-(1,2-Dihydroxyethyl)-TPP in the cytosol. D-xylulose-5-phosphate:thiamin diphosphate glycolaldehydetransferase (EC 2.2.1.1), encoded by k141_204_8697_10646. KEGG R06861; MetaNetX MNXR110598.
- Glyceraldehyde3-phosphate + Sedoheptulose7-phosphate <=> D-Xylulose5-phosphate + alpha-D-Ribose 5-phosphate in the cytosol. Sedoheptulose-7-phosphate:D-glyceraldehyde-3-phosphate glycolaldehyde transferase (EC 2.2.1.1), encoded by k141_204_8697_10646.
- Glyceraldehyde3-phosphate + 6-O-phosphonato-beta-D-fructofuranose <=> D-Xylulose5-phosphate + D-Erythrose4-phosphate in the cytosol. beta-D-Fructose 6-phosphate:D-glyceraldehyde-3-phosphate glycolaldehyde transferase (EC 2.2.1.1), encoded by k141_204_8697_10646.
- Aminofructose 6-phosphate + alpha-D-Ribose 5-phosphate <=> Sedoheptulose7-phosphate + Iminoerythrose 4-phosphate in the cytosol. sedoheptulose-7-phosphate:D-glyceraldehyde-3-phosphate glycolaldehydetransferase (EC 2.2.1.1), encoded by k141_204_8697_10646.
- Sedoheptulose7-phosphate + TPP <=> 2-(1,2-Dihydroxyethyl)-TPP + alpha-D-Ribose 5-phosphate in the cytosol. D-Sedoheptulose-7-phosphate:thiamin diphosphate glycolaldehydetransferase (EC 2.2.1.1), encoded by k141_204_8697_10646.
- ATP + 3-Phosphoglycerate <=> ADP + 1,3-Bisphospho-D-glycerate in the cytosol. ATP:3-phospho-D-glycerate 1-phosphotransferase (EC 2.7.2.3), encoded by k141_189_31204_32370. KEGG R01512; MetaNetX MNXR102538.
- H+ + NADPH + 1,3-Bisphospho-D-glycerate => Phosphate + NADP + Glyceraldehyde3-phosphate in the cytosol. D-Glyceraldehyde-3-phosphate:NADP+ oxidoreductase(phosphorylating) (EC 1.2.1.13), encoded by k141_189_28684_29685. KEGG R01063; MetaNetX MNXR100041.